Pathway: Citrate cycle (TCA cycle) - Cellulomonas sp. JZ18
KEGG pathway cej00020
Organism: Cellulomonas sp. JZ18 (Prokaryotes > Bacteria > Actinomycetota > Cellulomonas)
Derived from the reference map by orthology, which does not show that the pathway is active here.
Only part of this genome's gene assignments is listed here.
Class: Metabolism > Carbohydrate metabolism

## Citrate cycle, second carbon oxidation, 2-oxoglutarate => oxaloacetate (module M00011, complete in this genome)
1. 2-Oxoglutarate + Enzyme N6-(lipoyl)lysine => [Dihydrolipoyllysine-residue succinyltransferase] S-succinyldihydrolipoyllysine. Reaction R00621 then R03316 or R01700.
2. [Dihydrolipoyllysine-residue succinyltransferase] S-succinyldihydrolipoyllysine <=> Succinyl-CoA + Enzyme N6-(dihydrolipoyl)lysine. Reaction R02570.
3. Enzyme N6-(dihydrolipoyl)lysine <=> Enzyme N6-(lipoyl)lysine. Enzyme N6-(dihydrolipoyl)lysine + NAD+ <=> Enzyme N6-(lipoyl)lysine + NADH + H+ (R07618, EC 1.8.1.4). Catalysed by dihydrolipoyl dehydrogenase: lpdA (GC089_07505).
4. Succinyl-CoA <=> Succinate. ATP + Succinate + CoA <=> ADP + Orthophosphate + Succinyl-CoA (R00405, EC 6.2.1.5). Catalysed by succinyl-CoA synthetase alpha subunit: sucD (GC089_05115); succinyl-CoA synthetase beta subunit: sucC (GC089_05110).
5. Succinate <=> Fumarate. Quinone + Succinate <=> Hydroquinone + Fumarate (R02164, EC 1.3.5.1). Catalysed by succinate dehydrogenase iron-sulfur subunit: sdhB (GC089_13640); succinate dehydrogenase cytochrome b subunit: sdhC (GC089_13625); succinate dehydrogenase membrane anchor subunit: sdhD (GC089_13630).
6. Fumarate <=> (S)-Malate. Reaction R01082.
7. (S)-Malate => Oxaloacetate. (S)-Malate + Quinone <=> Oxaloacetate + Hydroquinone (R00361, EC 1.1.5.4). Catalysed by malate dehydrogenase (quinone): mqo (GC089_08785).

## Pyruvate oxidation, pyruvate => acetyl-CoA (module M00307, complete in this genome)
1. Pyruvate + Thiamin diphosphate => 2-(alpha-Hydroxyethyl)thiamine diphosphate. Pyruvate + Thiamin diphosphate <=> 2-(alpha-Hydroxyethyl)thiamine diphosphate + CO2 (R00014, EC 1.2.4.1). Catalysed by pyruvate dehydrogenase E1 component: aceE (GC089_07295).
2. 2-(alpha-Hydroxyethyl)thiamine diphosphate + Enzyme N6-(lipoyl)lysine <=> [Dihydrolipoyllysine-residue acetyltransferase] S-acetyldihydrolipoyllysine + Thiamin diphosphate (R03270, EC 1.2.4.1). Catalysed by pyruvate dehydrogenase E1 component: aceE.
3. [Dihydrolipoyllysine-residue acetyltransferase] S-acetyldihydrolipoyllysine <=> Acetyl-CoA + Enzyme N6-(dihydrolipoyl)lysine. Acetyl-CoA + Enzyme N6-(dihydrolipoyl)lysine <=> CoA + [Dihydrolipoyllysine-residue acetyltransferase] S-acetyldihydrolipoyllysine (R02569, EC 2.3.1.12). Catalysed by pyruvate dehydrogenase E2 component (dihydrolipoyllysine-residue acetyltransferase): sucB (GC089_07500).
* Alternative to steps 1-3: Pyruvate => Acetyl-CoA. Pyruvate + CoA + NAD+ <=> Acetyl-CoA + CO2 + NADH + H+ (R00209, EC 1.2.1.104). Catalysed by pyruvate dehydrogenase E1 component: aceE; dihydrolipoyl dehydrogenase: lpdA; pyruvate dehydrogenase E2 component (dihydrolipoyllysine-residue acetyltransferase): sucB.
4. Enzyme N6-(dihydrolipoyl)lysine <=> Enzyme N6-(lipoyl)lysine. Reaction R07618 (lpdA), as in step 3 of module M00011.

## Citrate cycle, first carbon oxidation, oxaloacetate => 2-oxoglutarate (module M00010, complete in this genome)
1. Oxaloacetate + Acetyl-CoA <=> Citrate. Reaction R00351.
2. Citrate <=> Isocitrate. Citrate <=> cis-Aconitate + H2O (R01325, EC 4.2.1.3). Catalysed by aconitate hydratase A / 2-methylisocitrate dehydratase: acnA (GC089_10040). Then: Isocitrate <=> cis-Aconitate + H2O (R01900, EC 4.2.1.3). Catalysed by aconitate hydratase A / 2-methylisocitrate dehydratase: acnA. Alternatively: Citrate <=> Isocitrate (R01324, EC 4.2.1.3). Catalysed by aconitate hydratase A / 2-methylisocitrate dehydratase: acnA.
3. Isocitrate => 2-Oxoglutarate. Reaction R01899 then R00268 or R00267 or R00709.

## Modules complete in this genome
* Citrate cycle, first carbon oxidation, oxaloacetate => 2-oxoglutarate (M00010)
* Citrate cycle, second carbon oxidation, 2-oxoglutarate => oxaloacetate (M00011)
* Pyruvate oxidation, pyruvate => acetyl-CoA (M00307)
